results_no_weight_file (opencobra/cobratoolbox): Ubiquinone and other terpenoid-quinone biosynthesis
Organism: Escherichia coli str. K-12 substr. MG1655
231 reactions.
The model file names no subsystems; reactions are grouped by the subsystem or pathway that their identifiers have in BiGG, VMH, KEGG or MetaCyc, so a group may be only a fragment of its pathway.

1. L-Tyrosine:2-oxoglutarate aminotransferase
   akg + L-Tyrosine ⇌ 3-(4-Hydroxyphenyl)pyruvate + glu-L  (cytosol)

2. 4-Hydroxyphenylpyruvate:oxygen oxidoreductase
   3-(4-Hydroxyphenyl)pyruvate + O2 ⇌ CO2 + Homogentisate  (cytosol)

3. rxn07331
   Phytyl diphosphate + Homogentisate ⇌ CO2 + Diphosphate + 2-Methyl-6-phytylquinol  (cytosol)

4. rxn07332
   amet + 2-Methyl-6-phytylquinol ⇌ S-Adenosyl-L-homocysteine + 2,3-Dimethyl-5-phytylquinol  (cytosol)

5. rxn07333
   2,3-Dimethyl-5-phytylquinol ⇌ yvite  (cytosol)

6. S-adenosyl-L-methionine:gamma-tocopherol 5-O-methyltransferase
   amet + yvite ⇌ S-Adenosyl-L-homocysteine + Alpha-Tocopherol  (cytosol)

7. 2-hexaprenyl-3-methyl-5-hydroxy-6-methoxy-1,4-benzoquinone methyltransferase, mitochondrial
   amet + 2-Hexaprenyl-3-methyl-5-hydroxy-6-methoxy-1,4-benzoquinone ⇌ S-Adenosyl-L-homocysteine + Ubiquinone-6  (cytosol)

8. S-adenosyl-L-methionine:3-hexaprenyl-4,5-dihydroxylate
   amet + 3-Hexaprenyl-4,5-dihydroxybenzoate ⇌ S-Adenosyl-L-homocysteine + H+ + 3-Hexaprenyl-4-hydroxy-5-methoxybenzoate  (cytosol)

9. rxn04680
   3-Hexaprenyl-4-hydroxy-5-methoxybenzoate ⇌ CO2 + 2-Hexaprenyl-6-methoxyphenol  (cytosol)

10. rxn03390
   O2 + 2-Hexaprenyl-6-methoxyphenol ⇌ H2O + 2-Hexaprenyl-6-methoxy-1,4-benzoquinone  (cytosol)

11. rxn03391
   amet + 2-Hexaprenyl-6-methoxy-1,4-benzoquinone ⇌ S-Adenosyl-L-homocysteine + 2-Hexaprenyl-3-methyl-6-methoxy-1,4-benzoquinone  (cytosol)

12. rxn03392
   H+ + NADPH + O2 + 2-Hexaprenyl-3-methyl-6-methoxy-1,4-benzoquinone ⇌ H2O + NADP+ + 2-Hexaprenyl-3-methyl-5-hydroxy-6-methoxy-1,4-benzoquinone  (cytosol)

13. 2-octaprenyl-6-hydroxyphenol methylase
   2-Octaprenyl-6-hydroxyphenol + amet ⇌ S-Adenosyl-L-homocysteine + 2-Octaprenyl-6-methoxyphenol  (cytosol)

14. rxn03396
   NADPH + O2 + 2-Octaprenyl-6-methoxyphenol ⇌ H2O + NADP+ + 2-Octaprenyl-6-methoxy-1,4-benzoquinone  (cytosol)

15. R04990
   amet + 2-Octaprenyl-6-methoxy-1,4-benzoquinone ⇌ S-Adenosyl-L-homocysteine + 2-Octaprenyl-3-methyl-6-methoxy-1,4-benzoquinone  (cytosol)

16. 2-Octaprenyl-3-methyl-6-methoxy-1,4-benzoquinone ,NADPH2:oxygen
   H+ + NADPH + O2 + 2-Octaprenyl-3-methyl-6-methoxy-1,4-benzoquinone ⇌ H2O + NADP+ + 2-Octaprenyl-3-methyl-5-hydroxy-6-methoxy-1,4-benzoquinone  (cytosol)

17. 3-demethylubiquinone-9 3-o-methyltransferase
   amet + 2-Octaprenyl-3-methyl-5-hydroxy-6-methoxy-1,4-benzoquinone ⇌ S-Adenosyl-L-homocysteine + Ubiquinone-8  (cytosol)

18. s-adenosylmethione:2-demethylmenaquinol methyltransferase
   2-Demethylmenaquinone 8 + amet ⇌ S-Adenosyl-L-homocysteine + mqn8  (cytosol)

19. rxn04674
   amet + Demethylphylloquinone ⇌ S-Adenosyl-L-homocysteine + phyQ  (cytosol)

20. S-adenosyl-L-methionine:2-nonaprenyl-3-methyl-5-hydroxy-6-methoxy-
   amet + 3-Demethylubiquinone-9 ⇌ S-Adenosyl-L-homocysteine + Ubiquinone-9  (cytosol)

21. rxn07335
   amet + delta-Tocopherol ⇌ S-Adenosyl-L-homocysteine + beta-Tocopherol  (cytosol)

22. rxn07339
   beta-Tocopherol ⇌ Alpha-Tocopherol  (cytosol)

23. S-adenosyl-L-methionine:3-polyprenylcatechol 1-O-methyltransferase
   amet + 3-Polyprenylcatechol ⇌ S-Adenosyl-L-homocysteine + 2-Polyprenyl-6-methoxyphenol  (cytosol)

24. 3-polyprenyl-4-hydroxy-5-methoxybenzoate carboxy-lyase(2-polyprenyl-6-methoxyphenol-forming)
   3-Polyprenyl-4-hydroxy-5-methoxybenzoate ⇌ CO2 + 2-Polyprenyl-6-methoxyphenol  (cytosol)

25. R08773
   O2 + 2-Polyprenyl-6-methoxyphenol ⇌ H2O + 2-Polyprenyl-6-methoxy-1,4-benzoquinone  (cytosol)

26. R08774
   amet + 2-Polyprenyl-6-methoxy-1,4-benzoquinone ⇌ S-Adenosyl-L-homocysteine + 2-Polyprenyl-3-methyl-6-methoxy-1,4-benzoquinone  (cytosol)

27. R08775
   H+ + NADPH + O2 + 2-Polyprenyl-3-methyl-6-methoxy-1,4-benzoquinone ⇌ H2O + NADP+ + 2-Polyprenyl-3-methyl-5-hydroxy-6-methoxy-1,4-benzoquinone  (cytosol)

28. R08781
   amet + 2-Polyprenyl-3-methyl-5-hydroxy-6-methoxy-1,4-benzoquinone ⇌ S-Adenosyl-L-homocysteine + q8  (cytosol)

29. S-adenosyl-L-methionine:3-Polyprenyl-4,5-dihydroxylate5-O-methyltransferase
   amet + 3-Polyprenyl-4,5-dihydroxybenzoate ⇌ S-Adenosyl-L-homocysteine + 3-Polyprenyl-4-hydroxy-5-methoxybenzoate  (cytosol)

30. R08783
   amet + 2-Methyl-6-solanyl-1,4-benzoquinol ⇌ S-Adenosyl-L-homocysteine + Plastoquinone A  (cytosol)

31. 2-Methyl-3-phytyl-1,4-naphthoquinone:oxidized-dithiothreitol
   H2O + phyQ + Oxidized dithiothreitol ⇌ Vitamin K1 oxide + dtt  (cytosol)

32. rxn12005
   H2O + Vitamin K1 oxide + Gla protein ⇌ CO2 + O2 + Phytonadiol + Gla protein precursor  (cytosol)

33. rxn11994
   AH2 + phyQ ⇌ A + Phytonadiol  (cytosol)

34. rxn11156
   H+ + mqn8 + NADH ⇌ mql8 + NAD+  (cytosol)

35. R08596
   1,4-Dihydroxy-6-naphthoate ⇌ mqn8  (cytosol)

36. rxn07334
   2-Methyl-6-phytylquinol ⇌ delta-Tocopherol  (cytosol)

37. all-trans-nonaprenyl-diphosphate:homogentisate nonaprenyltransferase(decarboxylating)
   Homogentisate + Solanesyl diphosphate ⇌ CO2 + Diphosphate + 2-Methyl-6-solanyl-1,4-benzoquinol  (cytosol)

38. 4-hydroxyphenyllactate:NAD+ oxidoreductase
   NAD+ + 3 4 Hydroxyphenyl lactate C9H9O4 ⇌ 3-(4-Hydroxyphenyl)pyruvate + H+ + NADH  (cytosol)

39. trans-cinnamate,NADPH:oxygen oxidoreductase (4-hydroxylating)
   H+ + NADPH + O2 + Trans-Cinnamate ⇌ H2O + NADP+ + 4-Coumarate  (cytosol)

40. 4-Coumarate:CoA ligase (AMP-forming)
   ATP C10H12N5O13P3 + CoA + 4-Coumarate ⇌ AMP C10H12N5O7P + Diphosphate + P coumaroyl CoA C30H38N7O18P3S1  (cytosol)

41. R08767
   CoA + H2O + NAD+ + P coumaroyl CoA C30H38N7O18P3S1 ⇌ Acetyl-CoA + H+ + NADH + 4-Hydroxybenzoyl-CoA  (cytosol)

42. 4-Hydroxybenzoyl-CoA hydrolase
   H2O + 4-Hydroxybenzoyl-CoA ⇌ 4hbz + CoA  (cytosol)

43. chorismate pyruvate-lyase (4-hydroxybenzoate-forming)
   4hbz + pyr ⇌ chor  (cytosol)

44. Chorismate hydroxymutase
   chor ⇌ Isochorismate  (cytosol)

45. 2-succinyl-5-enolpyruvyl-6-hydroxy-3-cyclohexene-1-carboxylate
   akg + Isochorismate ⇌ CO2 + 2-succinyl-5-enolpyruvyl-6-hydroxy-3-cyclohexene-1-carboxylate  (cytosol)

46. 2-succinyl-6-hydroxy-2,4-cyclohexadiene-1-carboxylate synthase
   2-succinyl-5-enolpyruvyl-6-hydroxy-3-cyclohexene-1-carboxylate ⇌ pyr + 2-Succinyl-6-hydroxy-2,4-cyclohexadiene-1-carboxylate  (cytosol)

47. O-succinylbenzoate-CoA synthase
   H2O + O-Succinylbenzoate ⇌ 2-Succinyl-6-hydroxy-2,4-cyclohexadiene-1-carboxylate  (cytosol)

48. UDPglucose:4-hydroxybenzoate 4-O-beta-D-glucosyltransferase
   4hbz + udpg ⇌ UDP C9H11N2O12P2 + 4-(beta-D-Glucosyloxy)benzoate  (cytosol)

49. 4-(beta-D-glucosyloxy)benzoate glucohydrolase
   H2O + 4-(beta-D-Glucosyloxy)benzoate ⇌ 4hbz + D-Glucose  (cytosol)

50. Polyisopentenylpyrolinate:4-hydroxybenzoate nonaprenyltransferase
   4hbz + Polyprenyl diphosphate ⇌ Diphosphate + 4-Hydroxy-3-polyprenylbenzoate  (cytosol)

51. rxn11642
   CO2 + 2-Polyprenylphenol ⇌ 4-Hydroxy-3-polyprenylbenzoate  (cytosol)

52. R08770
   O2 + 4-Hydroxy-3-polyprenylbenzoate ⇌ 3-Polyprenyl-4,5-dihydroxybenzoate  (cytosol)

53. Hydroxybenzoate octaprenyltransferase
   4hbz + All-trans-Octaprenyl diphosphate ⇌ 3-Octaprenyl-4-hydroxybenzoate + Diphosphate  (cytosol)

54. Octaprenyl-hydroxybenzoate decarboxylase
   3-Octaprenyl-4-hydroxybenzoate ⇌ 2oph + CO2  (cytosol)

55. rxn03394
   2oph + H+ + NADPH + O2 ⇌ 2-Octaprenyl-6-hydroxyphenol + H2O + NADP+  (cytosol)

56. rxn03894
   4hbz + all-trans-Hexaprenyl diphosphate ⇌ Diphosphate + 3-Hexaprenyl-4-hydroxybenzoate  (cytosol)

57. rxn04679
   O2 + 3-Hexaprenyl-4-hydroxybenzoate ⇌ 3-Hexaprenyl-4,5-dihydroxybenzoate  (cytosol)

58. solanesyl-diphosphate:4-hydroxybenzoate nonaprenyltransferase
   4hbz + Solanesyl diphosphate ⇌ Diphosphate + Nonaprenyl-4-hydroxybenzoate  (cytosol)

59. 4-hydroxybenzoate geranyltransferase
   4hbz + grdp ⇌ Diphosphate + 3-[(2E)-3,7-dimethylocta-2,6-dien-1-yl]-4-hydroxybenzoate  (cytosol)

60. R09041
   3-[(2E)-3,7-dimethylocta-2,6-dien-1-yl]-4-hydroxybenzoate ⇌ Geranylhy droquinone  (cytosol)

61. GHQ 3''-hydroxylase
   H+ + NADPH + O2 + Geranylhy droquinone ⇌ H2O + NADP+ + 2-[(2Z)-3-(hydroxymethyl)-7-methylocta-2,6-dien-1-yl]benzene-1,4-diol  (cytosol)

62. R09043
   2-[(2Z)-3-(hydroxymethyl)-7-methylocta-2,6-dien-1-yl]benzene-1,4-diol ⇌ Deoxyshikonin  (cytosol)

63. R09044
   Deoxyshikonin ⇌ Shikonin  (cytosol)

64. R09045
   Geranylhy droquinone ⇌ Dihydroshikonofuran  (cytosol)

65. R09046
   Dihydroshikonofuran ⇌ Dihydroechinofuran  (cytosol)

66. 4-hydroxycinnamate formation
   3 4 Hydroxyphenyl lactate C9H9O4 ⇌ H2O + 4-Coumarate  (cytosol)

67. O-Succinylbenzoate:CoA ligase (AMP-forming)
   ATP C10H12N5O13P3 + CoA + O-Succinylbenzoate ⇌ AMP C10H12N5O7P + Diphosphate + O-Succinylbenzoyl-CoA  (cytosol)

68. rxn03755
   O-Succinylbenzoyl-CoA ⇌ CoA + Spirodilactone  (cytosol)

69. rxn03754
   O-Succinylbenzoate ⇌ H2O + Spirodilactone  (cytosol)

70. rxn05024
   O-Succinylbenzoyl-CoA ⇌ H2O + 1,4-dihydroxy-2-napthoyl-CoA  (cytosol)

71. rxn05023
   H2O + 1,4-dihydroxy-2-napthoyl-CoA ⇌ CoA + dhna  (cytosol)

72. rxn06943
   All-trans-Octaprenyl diphosphate + dhna ⇌ 2-Demethylmenaquinone 8 + CO2 + Diphosphate  (cytosol)

73. rxn04673
   Phytyl diphosphate + dhna ⇌ CO2 + Diphosphate + Demethylphylloquinone  (cytosol)

74. futalosine ribohydrolase
   H2O + Futalosine ⇌ hxan + Dehypoxanthine futalosine  (cytosol)

75. R08588
   Dehypoxanthine futalosine ⇌ Cyclic de-hypoxanthine futalosine  (cytosol)

76. R08589
   Cyclic de-hypoxanthine futalosine ⇌ 1,4-Dihydroxy-6-naphthoate  (cytosol)

77. 2-polyprenylphenol,NADPH:oxygen oxidoreductase (6-hydroxylating)
   NADPH + O2 + 2-Polyprenylphenol ⇌ H2O + NADP+ + 3-Polyprenylcatechol  (cytosol)

78. L-Tyrosine:2-oxoglutarate aminotransferase
   akg + L-Tyrosine ⇌ glu-L + 3-(4-Hydroxyphenyl)pyruvate  (extracellular space)

79. 4-Hydroxyphenylpyruvate:oxygen oxidoreductase
   O2 + 3-(4-Hydroxyphenyl)pyruvate ⇌ CO2 + Homogentisate  (extracellular space)

80. rxn07331
   Phytyl diphosphate + Homogentisate ⇌ CO2 + Diphosphate + 2-Methyl-6-phytylquinol  (extracellular space)

81. rxn07332
   amet + 2-Methyl-6-phytylquinol ⇌ S-Adenosyl-L-homocysteine + 2,3-Dimethyl-5-phytylquinol  (extracellular space)

82. rxn07333
   2,3-Dimethyl-5-phytylquinol ⇌ yvite  (extracellular space)

83. S-adenosyl-L-methionine:gamma-tocopherol 5-O-methyltransferase
   amet + yvite ⇌ S-Adenosyl-L-homocysteine + Alpha-Tocopherol  (extracellular space)

84. 2-hexaprenyl-3-methyl-5-hydroxy-6-methoxy-1,4-benzoquinone methyltransferase, mitochondrial
   amet + 2-Hexaprenyl-3-methyl-5-hydroxy-6-methoxy-1,4-benzoquinone ⇌ S-Adenosyl-L-homocysteine + Ubiquinone-6  (extracellular space)

85. S-adenosyl-L-methionine:3-hexaprenyl-4,5-dihydroxylate
   amet + 3-Hexaprenyl-4,5-dihydroxybenzoate ⇌ H+ + S-Adenosyl-L-homocysteine + 3-Hexaprenyl-4-hydroxy-5-methoxybenzoate  (extracellular space)

86. rxn04680
   3-Hexaprenyl-4-hydroxy-5-methoxybenzoate ⇌ CO2 + 2-Hexaprenyl-6-methoxyphenol  (extracellular space)

87. rxn03390
   O2 + 2-Hexaprenyl-6-methoxyphenol ⇌ H2O + 2-Hexaprenyl-6-methoxy-1,4-benzoquinone  (extracellular space)

88. rxn03391
   amet + 2-Hexaprenyl-6-methoxy-1,4-benzoquinone ⇌ S-Adenosyl-L-homocysteine + 2-Hexaprenyl-3-methyl-6-methoxy-1,4-benzoquinone  (extracellular space)

89. rxn03392
   H+ + O2 + NADPH + 2-Hexaprenyl-3-methyl-6-methoxy-1,4-benzoquinone ⇌ H2O + NADP+ + 2-Hexaprenyl-3-methyl-5-hydroxy-6-methoxy-1,4-benzoquinone  (extracellular space)

90. 2-octaprenyl-6-hydroxyphenol methylase
   amet + 2-Octaprenyl-6-hydroxyphenol ⇌ S-Adenosyl-L-homocysteine + 2-Octaprenyl-6-methoxyphenol  (extracellular space)

91. rxn03396
   O2 + NADPH + 2-Octaprenyl-6-methoxyphenol ⇌ H2O + NADP+ + 2-Octaprenyl-6-methoxy-1,4-benzoquinone  (extracellular space)

92. R04990_e
   amet + 2-Octaprenyl-6-methoxy-1,4-benzoquinone ⇌ S-Adenosyl-L-homocysteine + 2-Octaprenyl-3-methyl-6-methoxy-1,4-benzoquinone  (extracellular space)

93. 2-Octaprenyl-3-methyl-6-methoxy-1,4-benzoquinone ,NADPH2:oxygen
   H+ + O2 + NADPH + 2-Octaprenyl-3-methyl-6-methoxy-1,4-benzoquinone ⇌ H2O + NADP+ + 2-Octaprenyl-3-methyl-5-hydroxy-6-methoxy-1,4-benzoquinone  (extracellular space)

94. 3-demethylubiquinone-9 3-o-methyltransferase
   amet + 2-Octaprenyl-3-methyl-5-hydroxy-6-methoxy-1,4-benzoquinone ⇌ S-Adenosyl-L-homocysteine + Ubiquinone-8  (extracellular space)

95. s-adenosylmethione:2-demethylmenaquinol methyltransferase
   amet + 2-Demethylmenaquinone 8 ⇌ S-Adenosyl-L-homocysteine + mqn8  (extracellular space)

96. rxn04674
   amet + Demethylphylloquinone ⇌ S-Adenosyl-L-homocysteine + phyQ  (extracellular space)

97. S-adenosyl-L-methionine:2-nonaprenyl-3-methyl-5-hydroxy-6-methoxy-
   amet + 3-Demethylubiquinone-9 ⇌ S-Adenosyl-L-homocysteine + Ubiquinone-9  (extracellular space)

98. rxn07335
   amet + delta-Tocopherol ⇌ S-Adenosyl-L-homocysteine + beta-Tocopherol  (extracellular space)

99. rxn07339
   beta-Tocopherol ⇌ Alpha-Tocopherol  (extracellular space)

100. S-adenosyl-L-methionine:3-polyprenylcatechol 1-O-methyltransferase
   amet + 3-Polyprenylcatechol ⇌ S-Adenosyl-L-homocysteine + 2-Polyprenyl-6-methoxyphenol  (extracellular space)

101. 3-polyprenyl-4-hydroxy-5-methoxybenzoate carboxy-lyase(2-polyprenyl-6-methoxyphenol-forming)
   3-Polyprenyl-4-hydroxy-5-methoxybenzoate ⇌ CO2 + 2-Polyprenyl-6-methoxyphenol  (extracellular space)

102. R08773
   O2 + 2-Polyprenyl-6-methoxyphenol ⇌ H2O + 2-Polyprenyl-6-methoxy-1,4-benzoquinone  (extracellular space)

103. R08774
   amet + 2-Polyprenyl-6-methoxy-1,4-benzoquinone ⇌ S-Adenosyl-L-homocysteine + 2-Polyprenyl-3-methyl-6-methoxy-1,4-benzoquinone  (extracellular space)

104. R08775
   H+ + O2 + NADPH + 2-Polyprenyl-3-methyl-6-methoxy-1,4-benzoquinone ⇌ H2O + NADP+ + 2-Polyprenyl-3-methyl-5-hydroxy-6-methoxy-1,4-benzoquinone  (extracellular space)

105. R08781
   amet + 2-Polyprenyl-3-methyl-5-hydroxy-6-methoxy-1,4-benzoquinone ⇌ q8 + S-Adenosyl-L-homocysteine  (extracellular space)

106. S-adenosyl-L-methionine:3-Polyprenyl-4,5-dihydroxylate5-O-methyltransferase
   amet + 3-Polyprenyl-4,5-dihydroxybenzoate ⇌ S-Adenosyl-L-homocysteine + 3-Polyprenyl-4-hydroxy-5-methoxybenzoate  (extracellular space)

107. R08783
   amet + 2-Methyl-6-solanyl-1,4-benzoquinol ⇌ S-Adenosyl-L-homocysteine + Plastoquinone A  (extracellular space)

108. 2-Methyl-3-phytyl-1,4-naphthoquinone:oxidized-dithiothreitol
   H2O + phyQ + Oxidized dithiothreitol ⇌ Vitamin K1 oxide + dtt  (extracellular space)

109. rxn12005
   H2O + Vitamin K1 oxide + Gla protein ⇌ CO2 + O2 + Phytonadiol + Gla protein precursor  (extracellular space)

110. rxn11994
   AH2 + phyQ ⇌ A + Phytonadiol  (extracellular space)

111. rxn11156
   H+ + NADH + mqn8 ⇌ NAD+ + mql8  (extracellular space)

112. R08596
   1,4-Dihydroxy-6-naphthoate ⇌ mqn8  (extracellular space)

113. rxn07334
   2-Methyl-6-phytylquinol ⇌ delta-Tocopherol  (extracellular space)

114. all-trans-nonaprenyl-diphosphate:homogentisate nonaprenyltransferase(decarboxylating)
   Homogentisate + Solanesyl diphosphate ⇌ CO2 + Diphosphate + 2-Methyl-6-solanyl-1,4-benzoquinol  (extracellular space)

115. 4-hydroxyphenyllactate:NAD+ oxidoreductase
   NAD+ + 3 4 Hydroxyphenyl lactate C9H9O4 ⇌ H+ + NADH + 3-(4-Hydroxyphenyl)pyruvate  (extracellular space)

116. trans-cinnamate,NADPH:oxygen oxidoreductase (4-hydroxylating)
   H+ + O2 + NADPH + Trans-Cinnamate ⇌ H2O + NADP+ + 4-Coumarate  (extracellular space)

117. 4-Coumarate:CoA ligase (AMP-forming)
   ATP C10H12N5O13P3 + CoA + 4-Coumarate ⇌ AMP C10H12N5O7P + Diphosphate + P coumaroyl CoA C30H38N7O18P3S1  (extracellular space)

118. R08767
   H2O + NAD+ + CoA + P coumaroyl CoA C30H38N7O18P3S1 ⇌ H+ + NADH + Acetyl-CoA + 4-Hydroxybenzoyl-CoA  (extracellular space)

119. 4-Hydroxybenzoyl-CoA hydrolase
   H2O + 4-Hydroxybenzoyl-CoA ⇌ CoA + 4hbz  (extracellular space)

120. chorismate pyruvate-lyase (4-hydroxybenzoate-forming)
   pyr + 4hbz ⇌ chor  (extracellular space)

121. Chorismate hydroxymutase
   chor ⇌ Isochorismate  (extracellular space)

122. 2-succinyl-5-enolpyruvyl-6-hydroxy-3-cyclohexene-1-carboxylate
   akg + Isochorismate ⇌ CO2 + 2-succinyl-5-enolpyruvyl-6-hydroxy-3-cyclohexene-1-carboxylate  (extracellular space)

123. 2-succinyl-6-hydroxy-2,4-cyclohexadiene-1-carboxylate synthase
   2-succinyl-5-enolpyruvyl-6-hydroxy-3-cyclohexene-1-carboxylate ⇌ pyr + 2-Succinyl-6-hydroxy-2,4-cyclohexadiene-1-carboxylate  (extracellular space)

124. O-succinylbenzoate-CoA synthase
   H2O + O-Succinylbenzoate ⇌ 2-Succinyl-6-hydroxy-2,4-cyclohexadiene-1-carboxylate  (extracellular space)

125. UDPglucose:4-hydroxybenzoate 4-O-beta-D-glucosyltransferase
   udpg + 4hbz ⇌ UDP C9H11N2O12P2 + 4-(beta-D-Glucosyloxy)benzoate  (extracellular space)

126. 4-(beta-D-glucosyloxy)benzoate glucohydrolase
   H2O + 4-(beta-D-Glucosyloxy)benzoate ⇌ D-Glucose + 4hbz  (extracellular space)

127. Polyisopentenylpyrolinate:4-hydroxybenzoate nonaprenyltransferase
   4hbz + Polyprenyl diphosphate ⇌ Diphosphate + 4-Hydroxy-3-polyprenylbenzoate  (extracellular space)

128. rxn11642
   CO2 + 2-Polyprenylphenol ⇌ 4-Hydroxy-3-polyprenylbenzoate  (extracellular space)

129. R08770
   O2 + 4-Hydroxy-3-polyprenylbenzoate ⇌ 3-Polyprenyl-4,5-dihydroxybenzoate  (extracellular space)

130. Hydroxybenzoate octaprenyltransferase
   4hbz + All-trans-Octaprenyl diphosphate ⇌ Diphosphate + 3-Octaprenyl-4-hydroxybenzoate  (extracellular space)

131. Octaprenyl-hydroxybenzoate decarboxylase
   3-Octaprenyl-4-hydroxybenzoate ⇌ CO2 + 2oph  (extracellular space)

132. rxn03394
   H+ + O2 + NADPH + 2oph ⇌ H2O + NADP+ + 2-Octaprenyl-6-hydroxyphenol  (extracellular space)

133. rxn03894
   4hbz + all-trans-Hexaprenyl diphosphate ⇌ Diphosphate + 3-Hexaprenyl-4-hydroxybenzoate  (extracellular space)

134. rxn04679
   O2 + 3-Hexaprenyl-4-hydroxybenzoate ⇌ 3-Hexaprenyl-4,5-dihydroxybenzoate  (extracellular space)

135. solanesyl-diphosphate:4-hydroxybenzoate nonaprenyltransferase
   4hbz + Solanesyl diphosphate ⇌ Diphosphate + Nonaprenyl-4-hydroxybenzoate  (extracellular space)

136. 4-hydroxybenzoate geranyltransferase
   4hbz + grdp ⇌ Diphosphate + 3-[(2E)-3,7-dimethylocta-2,6-dien-1-yl]-4-hydroxybenzoate  (extracellular space)

137. R09041
   3-[(2E)-3,7-dimethylocta-2,6-dien-1-yl]-4-hydroxybenzoate ⇌ Geranylhy droquinone  (extracellular space)

138. GHQ 3''-hydroxylase
   H+ + O2 + NADPH + Geranylhy droquinone ⇌ H2O + NADP+ + 2-[(2Z)-3-(hydroxymethyl)-7-methylocta-2,6-dien-1-yl]benzene-1,4-diol  (extracellular space)

139. R09043
   2-[(2Z)-3-(hydroxymethyl)-7-methylocta-2,6-dien-1-yl]benzene-1,4-diol ⇌ Deoxyshikonin  (extracellular space)

140. R09044
   Deoxyshikonin ⇌ Shikonin  (extracellular space)

141. R09045
   Geranylhy droquinone ⇌ Dihydroshikonofuran  (extracellular space)

142. R09046
   Dihydroshikonofuran ⇌ Dihydroechinofuran  (extracellular space)

143. 4-hydroxycinnamate formation
   3 4 Hydroxyphenyl lactate C9H9O4 ⇌ H2O + 4-Coumarate  (extracellular space)

144. O-Succinylbenzoate:CoA ligase (AMP-forming)
   ATP C10H12N5O13P3 + CoA + O-Succinylbenzoate ⇌ AMP C10H12N5O7P + Diphosphate + O-Succinylbenzoyl-CoA  (extracellular space)

145. rxn03755
   O-Succinylbenzoyl-CoA ⇌ CoA + Spirodilactone  (extracellular space)

146. rxn03754
   O-Succinylbenzoate ⇌ H2O + Spirodilactone  (extracellular space)

147. rxn05024
   O-Succinylbenzoyl-CoA ⇌ H2O + 1,4-dihydroxy-2-napthoyl-CoA  (extracellular space)

148. rxn05023
   H2O + 1,4-dihydroxy-2-napthoyl-CoA ⇌ CoA + dhna  (extracellular space)

149. rxn06943
   dhna + All-trans-Octaprenyl diphosphate ⇌ CO2 + Diphosphate + 2-Demethylmenaquinone 8  (extracellular space)

150. rxn04673
   Phytyl diphosphate + dhna ⇌ CO2 + Diphosphate + Demethylphylloquinone  (extracellular space)

151. futalosine ribohydrolase
   H2O + Futalosine ⇌ hxan + Dehypoxanthine futalosine  (extracellular space)

152. R08588
   Dehypoxanthine futalosine ⇌ Cyclic de-hypoxanthine futalosine  (extracellular space)

153. R08589
   Cyclic de-hypoxanthine futalosine ⇌ 1,4-Dihydroxy-6-naphthoate  (extracellular space)

154. 2-polyprenylphenol,NADPH:oxygen oxidoreductase (6-hydroxylating)
   O2 + NADPH + 2-Polyprenylphenol ⇌ H2O + NADP+ + 3-Polyprenylcatechol  (extracellular space)

155. L-Tyrosine:2-oxoglutarate aminotransferase
   akg + L-Tyrosine ⇌ glu-L + 3-(4-Hydroxyphenyl)pyruvate  (periplasm)

156. 4-Hydroxyphenylpyruvate:oxygen oxidoreductase
   O2 + 3-(4-Hydroxyphenyl)pyruvate ⇌ CO2 + Homogentisate  (periplasm)

157. rxn07331
   Phytyl diphosphate + Homogentisate ⇌ CO2 + Diphosphate + 2-Methyl-6-phytylquinol  (periplasm)

158. rxn07332
   amet + 2-Methyl-6-phytylquinol ⇌ S-Adenosyl-L-homocysteine + 2,3-Dimethyl-5-phytylquinol  (periplasm)

159. rxn07333
   2,3-Dimethyl-5-phytylquinol ⇌ yvite  (periplasm)

160. S-adenosyl-L-methionine:gamma-tocopherol 5-O-methyltransferase
   amet + yvite ⇌ S-Adenosyl-L-homocysteine + Alpha-Tocopherol  (periplasm)

161. 2-hexaprenyl-3-methyl-5-hydroxy-6-methoxy-1,4-benzoquinone methyltransferase, mitochondrial
   amet + 2-Hexaprenyl-3-methyl-5-hydroxy-6-methoxy-1,4-benzoquinone ⇌ S-Adenosyl-L-homocysteine + Ubiquinone-6  (periplasm)

162. S-adenosyl-L-methionine:3-hexaprenyl-4,5-dihydroxylate
   amet + 3-Hexaprenyl-4,5-dihydroxybenzoate ⇌ H+ + S-Adenosyl-L-homocysteine + 3-Hexaprenyl-4-hydroxy-5-methoxybenzoate  (periplasm)

163. rxn04680
   3-Hexaprenyl-4-hydroxy-5-methoxybenzoate ⇌ CO2 + 2-Hexaprenyl-6-methoxyphenol  (periplasm)

164. rxn03390
   O2 + 2-Hexaprenyl-6-methoxyphenol ⇌ H2O + 2-Hexaprenyl-6-methoxy-1,4-benzoquinone  (periplasm)

165. rxn03391
   amet + 2-Hexaprenyl-6-methoxy-1,4-benzoquinone ⇌ S-Adenosyl-L-homocysteine + 2-Hexaprenyl-3-methyl-6-methoxy-1,4-benzoquinone  (periplasm)

166. rxn03392
   H+ + O2 + NADPH + 2-Hexaprenyl-3-methyl-6-methoxy-1,4-benzoquinone ⇌ H2O + NADP+ + 2-Hexaprenyl-3-methyl-5-hydroxy-6-methoxy-1,4-benzoquinone  (periplasm)

167. 2-octaprenyl-6-hydroxyphenol methylase
   amet + 2-Octaprenyl-6-hydroxyphenol ⇌ S-Adenosyl-L-homocysteine + 2-Octaprenyl-6-methoxyphenol  (periplasm)

168. rxn03396
   O2 + NADPH + 2-Octaprenyl-6-methoxyphenol ⇌ H2O + NADP+ + 2-Octaprenyl-6-methoxy-1,4-benzoquinone  (periplasm)

169. R04990_p
   amet + 2-Octaprenyl-6-methoxy-1,4-benzoquinone ⇌ S-Adenosyl-L-homocysteine + 2-Octaprenyl-3-methyl-6-methoxy-1,4-benzoquinone  (periplasm)

170. 2-Octaprenyl-3-methyl-6-methoxy-1,4-benzoquinone ,NADPH2:oxygen
   H+ + O2 + NADPH + 2-Octaprenyl-3-methyl-6-methoxy-1,4-benzoquinone ⇌ H2O + NADP+ + 2-Octaprenyl-3-methyl-5-hydroxy-6-methoxy-1,4-benzoquinone  (periplasm)

171. 3-demethylubiquinone-9 3-o-methyltransferase
   amet + 2-Octaprenyl-3-methyl-5-hydroxy-6-methoxy-1,4-benzoquinone ⇌ S-Adenosyl-L-homocysteine + Ubiquinone-8  (periplasm)

172. s-adenosylmethione:2-demethylmenaquinol methyltransferase
   amet + 2-Demethylmenaquinone 8 ⇌ S-Adenosyl-L-homocysteine + mqn8  (periplasm)

173. rxn04674
   amet + Demethylphylloquinone ⇌ S-Adenosyl-L-homocysteine + phyQ  (periplasm)

174. S-adenosyl-L-methionine:2-nonaprenyl-3-methyl-5-hydroxy-6-methoxy-
   amet + 3-Demethylubiquinone-9 ⇌ S-Adenosyl-L-homocysteine + Ubiquinone-9  (periplasm)

175. rxn07335
   amet + delta-Tocopherol ⇌ S-Adenosyl-L-homocysteine + beta-Tocopherol  (periplasm)

176. rxn07339
   beta-Tocopherol ⇌ Alpha-Tocopherol  (periplasm)

177. S-adenosyl-L-methionine:3-polyprenylcatechol 1-O-methyltransferase
   amet + 3-Polyprenylcatechol ⇌ S-Adenosyl-L-homocysteine + 2-Polyprenyl-6-methoxyphenol  (periplasm)

178. 3-polyprenyl-4-hydroxy-5-methoxybenzoate carboxy-lyase(2-polyprenyl-6-methoxyphenol-forming)
   3-Polyprenyl-4-hydroxy-5-methoxybenzoate ⇌ CO2 + 2-Polyprenyl-6-methoxyphenol  (periplasm)

179. R08773
   O2 + 2-Polyprenyl-6-methoxyphenol ⇌ H2O + 2-Polyprenyl-6-methoxy-1,4-benzoquinone  (periplasm)

180. R08774
   amet + 2-Polyprenyl-6-methoxy-1,4-benzoquinone ⇌ S-Adenosyl-L-homocysteine + 2-Polyprenyl-3-methyl-6-methoxy-1,4-benzoquinone  (periplasm)

181. R08775
   H+ + O2 + NADPH + 2-Polyprenyl-3-methyl-6-methoxy-1,4-benzoquinone ⇌ H2O + NADP+ + 2-Polyprenyl-3-methyl-5-hydroxy-6-methoxy-1,4-benzoquinone  (periplasm)

182. R08781
   amet + 2-Polyprenyl-3-methyl-5-hydroxy-6-methoxy-1,4-benzoquinone ⇌ q8 + S-Adenosyl-L-homocysteine  (periplasm)

183. S-adenosyl-L-methionine:3-Polyprenyl-4,5-dihydroxylate5-O-methyltransferase
   amet + 3-Polyprenyl-4,5-dihydroxybenzoate ⇌ S-Adenosyl-L-homocysteine + 3-Polyprenyl-4-hydroxy-5-methoxybenzoate  (periplasm)

184. R08783
   amet + 2-Methyl-6-solanyl-1,4-benzoquinol ⇌ S-Adenosyl-L-homocysteine + Plastoquinone A  (periplasm)

185. 2-Methyl-3-phytyl-1,4-naphthoquinone:oxidized-dithiothreitol
   H2O + phyQ + Oxidized dithiothreitol ⇌ Vitamin K1 oxide + dtt  (periplasm)

186. rxn12005
   H2O + Vitamin K1 oxide + Gla protein ⇌ CO2 + O2 + Phytonadiol + Gla protein precursor  (periplasm)

187. rxn11994
   AH2 + phyQ ⇌ A + Phytonadiol  (periplasm)

188. rxn11156
   H+ + NADH + mqn8 ⇌ NAD+ + mql8  (periplasm)

189. R08596
   1,4-Dihydroxy-6-naphthoate ⇌ mqn8  (periplasm)

190. rxn07334
   2-Methyl-6-phytylquinol ⇌ delta-Tocopherol  (periplasm)

191. all-trans-nonaprenyl-diphosphate:homogentisate nonaprenyltransferase(decarboxylating)
   Homogentisate + Solanesyl diphosphate ⇌ CO2 + Diphosphate + 2-Methyl-6-solanyl-1,4-benzoquinol  (periplasm)

192. 4-hydroxyphenyllactate:NAD+ oxidoreductase
   NAD+ + 3 4 Hydroxyphenyl lactate C9H9O4 ⇌ H+ + NADH + 3-(4-Hydroxyphenyl)pyruvate  (periplasm)

193. trans-cinnamate,NADPH:oxygen oxidoreductase (4-hydroxylating)
   H+ + O2 + NADPH + Trans-Cinnamate ⇌ H2O + NADP+ + 4-Coumarate  (periplasm)

194. 4-Coumarate:CoA ligase (AMP-forming)
   ATP C10H12N5O13P3 + CoA + 4-Coumarate ⇌ AMP C10H12N5O7P + Diphosphate + P coumaroyl CoA C30H38N7O18P3S1  (periplasm)

195. R08767
   H2O + NAD+ + CoA + P coumaroyl CoA C30H38N7O18P3S1 ⇌ H+ + NADH + Acetyl-CoA + 4-Hydroxybenzoyl-CoA  (periplasm)

196. 4-Hydroxybenzoyl-CoA hydrolase
   H2O + 4-Hydroxybenzoyl-CoA ⇌ CoA + 4hbz  (periplasm)

197. chorismate pyruvate-lyase (4-hydroxybenzoate-forming)
   pyr + 4hbz ⇌ chor  (periplasm)

198. Chorismate hydroxymutase
   chor ⇌ Isochorismate  (periplasm)

199. 2-succinyl-5-enolpyruvyl-6-hydroxy-3-cyclohexene-1-carboxylate
   akg + Isochorismate ⇌ CO2 + 2-succinyl-5-enolpyruvyl-6-hydroxy-3-cyclohexene-1-carboxylate  (periplasm)

200. 2-succinyl-6-hydroxy-2,4-cyclohexadiene-1-carboxylate synthase
   2-succinyl-5-enolpyruvyl-6-hydroxy-3-cyclohexene-1-carboxylate ⇌ pyr + 2-Succinyl-6-hydroxy-2,4-cyclohexadiene-1-carboxylate  (periplasm)

201. O-succinylbenzoate-CoA synthase
   H2O + O-Succinylbenzoate ⇌ 2-Succinyl-6-hydroxy-2,4-cyclohexadiene-1-carboxylate  (periplasm)

202. UDPglucose:4-hydroxybenzoate 4-O-beta-D-glucosyltransferase
   udpg + 4hbz ⇌ UDP C9H11N2O12P2 + 4-(beta-D-Glucosyloxy)benzoate  (periplasm)

203. 4-(beta-D-glucosyloxy)benzoate glucohydrolase
   H2O + 4-(beta-D-Glucosyloxy)benzoate ⇌ D-Glucose + 4hbz  (periplasm)

204. Polyisopentenylpyrolinate:4-hydroxybenzoate nonaprenyltransferase
   4hbz + Polyprenyl diphosphate ⇌ Diphosphate + 4-Hydroxy-3-polyprenylbenzoate  (periplasm)

205. rxn11642
   CO2 + 2-Polyprenylphenol ⇌ 4-Hydroxy-3-polyprenylbenzoate  (periplasm)

206. R08770
   O2 + 4-Hydroxy-3-polyprenylbenzoate ⇌ 3-Polyprenyl-4,5-dihydroxybenzoate  (periplasm)

207. Hydroxybenzoate octaprenyltransferase
   4hbz + All-trans-Octaprenyl diphosphate ⇌ Diphosphate + 3-Octaprenyl-4-hydroxybenzoate  (periplasm)

208. Octaprenyl-hydroxybenzoate decarboxylase
   3-Octaprenyl-4-hydroxybenzoate ⇌ CO2 + 2oph  (periplasm)

209. rxn03394
   H+ + O2 + NADPH + 2oph ⇌ H2O + NADP+ + 2-Octaprenyl-6-hydroxyphenol  (periplasm)

210. rxn03894
   4hbz + all-trans-Hexaprenyl diphosphate ⇌ Diphosphate + 3-Hexaprenyl-4-hydroxybenzoate  (periplasm)

211. rxn04679
   O2 + 3-Hexaprenyl-4-hydroxybenzoate ⇌ 3-Hexaprenyl-4,5-dihydroxybenzoate  (periplasm)

212. solanesyl-diphosphate:4-hydroxybenzoate nonaprenyltransferase
   4hbz + Solanesyl diphosphate ⇌ Diphosphate + Nonaprenyl-4-hydroxybenzoate  (periplasm)

213. 4-hydroxybenzoate geranyltransferase
   4hbz + grdp ⇌ Diphosphate + 3-[(2E)-3,7-dimethylocta-2,6-dien-1-yl]-4-hydroxybenzoate  (periplasm)

214. R09041
   3-[(2E)-3,7-dimethylocta-2,6-dien-1-yl]-4-hydroxybenzoate ⇌ Geranylhy droquinone  (periplasm)

215. GHQ 3''-hydroxylase
   H+ + O2 + NADPH + Geranylhy droquinone ⇌ H2O + NADP+ + 2-[(2Z)-3-(hydroxymethyl)-7-methylocta-2,6-dien-1-yl]benzene-1,4-diol  (periplasm)

216. R09043
   2-[(2Z)-3-(hydroxymethyl)-7-methylocta-2,6-dien-1-yl]benzene-1,4-diol ⇌ Deoxyshikonin  (periplasm)

217. R09044
   Deoxyshikonin ⇌ Shikonin  (periplasm)

218. R09045
   Geranylhy droquinone ⇌ Dihydroshikonofuran  (periplasm)

219. R09046
   Dihydroshikonofuran ⇌ Dihydroechinofuran  (periplasm)

220. 4-hydroxycinnamate formation
   3 4 Hydroxyphenyl lactate C9H9O4 ⇌ H2O + 4-Coumarate  (periplasm)

221. O-Succinylbenzoate:CoA ligase (AMP-forming)
   ATP C10H12N5O13P3 + CoA + O-Succinylbenzoate ⇌ AMP C10H12N5O7P + Diphosphate + O-Succinylbenzoyl-CoA  (periplasm)

222. rxn03755
   O-Succinylbenzoyl-CoA ⇌ CoA + Spirodilactone  (periplasm)

223. rxn03754
   O-Succinylbenzoate ⇌ H2O + Spirodilactone  (periplasm)

224. rxn05024
   O-Succinylbenzoyl-CoA ⇌ H2O + 1,4-dihydroxy-2-napthoyl-CoA  (periplasm)

225. rxn05023
   H2O + 1,4-dihydroxy-2-napthoyl-CoA ⇌ CoA + dhna  (periplasm)

226. rxn06943
   dhna + All-trans-Octaprenyl diphosphate ⇌ CO2 + Diphosphate + 2-Demethylmenaquinone 8  (periplasm)

227. rxn04673
   Phytyl diphosphate + dhna ⇌ CO2 + Diphosphate + Demethylphylloquinone  (periplasm)

228. futalosine ribohydrolase
   H2O + Futalosine ⇌ hxan + Dehypoxanthine futalosine  (periplasm)

229. R08588
   Dehypoxanthine futalosine ⇌ Cyclic de-hypoxanthine futalosine  (periplasm)

230. R08589
   Cyclic de-hypoxanthine futalosine ⇌ 1,4-Dihydroxy-6-naphthoate  (periplasm)

231. 2-polyprenylphenol,NADPH:oxygen oxidoreductase (6-hydroxylating)
   O2 + NADPH + 2-Polyprenylphenol ⇌ H2O + NADP+ + 3-Polyprenylcatechol  (periplasm)